AGORA2 Escherichia coli DEC13B: Xenobiotics metabolism
Organism: Escherichia coli DEC13B
34 reactions and 38 genes.

reaction | equation | compartment | EC | gene rule | PMID
AMMCL: 2-Aryl-2-methylmalonate carboxy-lyase | 2-Aryl-2-methylmalonate + H+ <-> 2-Arylpropionate + CO2 | cytosol | - | BE67_RS10645 or WP_001283499.1 | -
APOR: alcophosphamide:NAD+ oxidoreductase | Aldophosphamide + H+ + NADH <-> Alcophosphamide + NAD+ | cytosol | - | BE67_RS04530 or BE67_RS20105 or WP_001345756.1 or BE67_RS00850 or BE67_RS15955 or WP_000737353.1 or BE67_RS03065 | -
CBZALDDH: 2-carboxybenzaldehyde dehydrogenase | H2O + NAD+ + o-Formylbenzoic acid <-> 2 H+ + NADH + Phthalate | cytosol | - | WP_001289162.1 or WP_000799956.1 or BE67_RS05345 | -
CHAOR: Cyclohexylamine:oxygen oxidoreductase (deaminating) | Cyclohexylamine + H2O + O2 -> Cyclohexanone + Hydrogen peroxide + Ammonium | cytosol | - | WP_001094499.1 or BE67_RS09700 | -
HCHACHL: (1-Hydroxycyclohexan-1-yl)acetyl-CoA cyclohexanone-lyase | (1-Hydroxycyclohexan-1-yl)acetyl-CoA <-> Acetyl-CoA + Cyclohexanone + H+ | cytosol | - | WP_001013499.1 or BE67_RS19980 | -
CLPOR: cis-3-Chloro-2-propene-1-ol:NAD+ oxidoreductase | cis-3-Chloro-2-propene-1-ol + NAD+ <-> cis-3-Chloroallyl aldehyde + H+ + NADH | cytosol | - | BE67_RS04530 or WP_000737353.1 or BE67_RS03065 or BE67_RS20105 or BE67_RS00850 or WP_001345756.1 or BE67_RS15955 | -
CSPRNAH: Cephalosporin-C acetylhdrolase | Cephalosporin C + H2O <-> Acetate + Deacetylcephalosporin C + H+ | cytosol | - | WP_001296987.1 | -
DCMTHCL: Dichloromethane chloride-lyase (chloride-hydrolysing) | Dichloromethane + H2O <-> 2 Hydrochloric Acid + formaldehyde | cytosol | - | WP_000281681.1 or BE67_RS07120 or BE67_RS03435 | -
FALDOR: formaldehyde:NAD+ oxidoreductase (mycothiol-formylating) | formaldehyde + Mycothiol + NAD+ <-> H+ + NADH + S-Formylmycothiol | cytosol | - | WP_000799956.1 or BE67_RS05345 or WP_001289162.1 | -
DHFUAH: 5,6-dihydro-5-fluorouracil amidohydrolase | 5,6-Dihydro-5-fluorouracil + H2O <-> alpha-Fluoro-beta-ureidopropionic acid + H+ | cytosol | - | BE67_RS01375 | -
DOFCAH: 5-deoxy-5-fluorocytidine aminohydrolase | 5-Deoxy-5-fluorocytidine + H2O + H+ <-> 5-Deoxy-5-fluorouridine + Ammonium | cytosol | - | BE67_RS19150 | -
FASPIH: N-Formimino-L-aspartate iminohydrolase | H2O + N-Formimino-L-aspartate <-> N-Formyl-L-aspartate + Ammonium | cytosol | - | BE67_RS19205 | -
FDOUPT: ATP:5-fluorodeoxyuridine 5-phosphotransferase | 5-Fluorodeoxyuridine + ATP <-> 5-Fluorodeoxyuridine monophosphate + ADP | cytosol | - | WP_001240703.1 | -
FUDNPT: ATP:5-fluorouridine 5-phosphotransferase | 5-Fluorouridine + ATP <-> 5-Fluorouridine monophosphate + ADP | cytosol | - | WP_000808376.1 or BE67_RS08525 | -
FUMNPRT: 5-fluorouridine monophosphate:diphosphate phospho-alpha-D-ribosyl-transferase | 5-Fluorouracil + H+ + 5-Phospho-alpha-D-ribose 1-diphosphate <-> 5-Fluorouridine monophosphate + Diphosphate | cytosol | - | BE67_RS11035 or WP_000334218.1 | -
GEMPPT: ATP:guanidinoethyyl-methyl-phosphate phosphotransferase | ATP + Guanidinoethyl methyl phosphate <-> ADP + H+ + N-Phosphoguanidinoethyl methyl phosphate | cytosol | - | BE67_RS10065 or WP_000529576.1 | -
HBZLFCL: 4-Hydroxybenzoylformate carboxy-lyase | 4-Hydroxybenzoylformate + H+ <-> 4-Hydroxybenzaldehyde (iJN746) + CO2 | cytosol | - | BE67_RS13585 | -
HMR_7038: Trichloroethanol:NAD+ Oxidoreductase | Chloral Hydrate + H+ + NADH -> Trichloroethanol + H2O + NAD+ | cytosol | 1.1.1.1 | BE67_RS04530 or BE67_RS15955 or WP_001345756.1 or BE67_RS00850 or BE67_RS20105 or BE67_RS03065 or WP_000737353.1 | -
HMSALDOR: 4-Hydroxymethylsalicylaldehyde: NAD+ Oxidoreductase | 2-Hydroxy-4-hydroxymethyl-benzaldehyde + H2O + NAD+ <-> 4-Hydroxymethylsalicylate + 2 H+ + NADH | cytosol | - | WP_001289162.1 or WP_000799956.1 or BE67_RS05345 | -
HNALDOR: 1-Hydroxy-2-naphthaldehyde: NAD+ Oxidoreductase | 1-Hydroxy-2-naphthaldehyde + H2O + NAD+ <-> 1-Hydroxy-2-naphthoate + 2 H+ + NADH | cytosol | - | WP_001289162.1 or BE67_RS05345 or WP_000799956.1 | -
HOCHCCOAH: 2-hydroxy-6-oxocyclohexane-1-carbonyl-CoA hydrolase (decyclizing) | 6-Oxo-2-hydroxycyclohexane-1-carboxyl-CoA + H2O <-> 3-Hydroxypimelyl-CoA + H+ | cytosol | - | BE67_RS11800 or BE67_RS19965 or WP_000419080.1 | -
HPTHOOR: 4-hydroxy-5-phenyltetrahydro-1,3-oxazin-2-one:NAD+ oxidoreductase | 4-Hydroxy-5-phenyltetrahydro-1,3-oxazin-2-one + NAD+ <-> 5-Phenyl-1,3-oxazinane-2,4-dione + H+ + NADH | cytosol | - | WP_000737353.1 or BE67_RS03065 or BE67_RS20105 or BE67_RS00850 or WP_001345756.1 or BE67_RS15955 or BE67_RS04530 | -
IPBET: 3-Isopropylbut-3-enoyl-CoA thioesterase | 3-Isopropylbut-3-enoyl-CoA + H2O <-> 3-Isopropylbut-3-enoic acid + CoA + 2 H+ | cytosol | - | BE67_RS19965 or WP_000419080.1 or BE67_RS11800 | -
KCHCCOAH: 2-Ketocyclohexane-1-carboxyl-CoA Hydrolase | 2-Oxocyclohexane-1-carbonyl-CoA + H2O <-> 2 H+ + Pimeloyl-CoA | cytosol | - | BE67_RS11800 or WP_000419080.1 or BE67_RS19965 | -
MDOCPPT: ATP:5-methyldeoxycytidine-5-phosphate phosphotransferase | ATP + Deoxy-5-methylcytidylate <-> 5-Methyldeoxycytidine diphosphate + ADP | cytosol | - | WP_000224573.1 | -
MSALDOR: 3-Methylsalicylaldehyde: NAD+ Oxidoreductase | H2O + 2-Hydroxy-3-methylbenzaldehyde + NAD+ <-> 3-Methylsalicylate + 2 H+ + NADH | cytosol | - | WP_000799956.1 or BE67_RS05345 or WP_001289162.1 | -
NPTHALDOR: 1-Naphthaldehyde: NAD+ Oxidoreductase | 1-Naphthaldehyde + H2O + NAD+ <-> alpha-Naphthoic acid + 2 H+ + NADH | cytosol | - | WP_000799956.1 or BE67_RS05345 or WP_001289162.1 | -
NPTHLTOR: 2-Naphthaldehyde: NAD+ Oxidoreductase | 2-Naphthaldehyde + H2O + NAD+ <-> beta-Naphthoic acid + 2 H+ + NADH | cytosol | - | WP_000799956.1 or BE67_RS05345 or WP_001289162.1 | -
PCNH: Penicillin hydrolase | H2O + Penicillin <-> H+ + Penicilloic acid | cytosol | - | BE67_RS01375 | -
PNCLNH: Penicillin G Hydrolase | H2O + Penicillin G -> Benzylpenicilloic acid + H+ | cytosol | - | BE67_RS01375 | -
PPDMCOR: 2-phenyl-1,3-propanediol monocarbamate:NAD+ oxidoreductase | 2-Phenyl-1,3-propanediol monocarbamate + NAD+ <-> 3-Carbamoyl-2-phenylpropionaldehyde + H+ + NADH | cytosol | - | BE67_RS04530 or WP_001345756.1 or BE67_RS00850 or BE67_RS15955 or BE67_RS20105 or BE67_RS03065 or WP_000737353.1 | -
TCLPOR: trans-3-Chloro-2-propene-1-ol:NAD+ oxidoreductase | NAD+ + trans-3-Chloro-2-propene-1-ol <-> H+ + NADH + trans-3-Chloroallyl aldehyde | cytosol | - | WP_000737353.1 or BE67_RS03065 or BE67_RS20105 or BE67_RS00850 or WP_001345756.1 or BE67_RS15955 or BE67_RS04530 | -
TIMNPOR: 6-thioinosine 5-monophosphate:NAD+ oxidoreductase | 6-Thioinosine 5-monophosphate + H2O + NAD+ <-> 6-Thioxanthine 5-monophosphate + H+ + NADH | cytosol | - | WP_001299507.1 | -
VMCNPT: ATP:viomycin O-phosphotransferase | ATP + Viomycin <-> ADP + H+ + O-Phosphoviomycin | cytosol | - | BE67_RS01990 or WP_000002907.1 | -